# Cardiolipin Biosynthesis CL(i-13:0/i-16:0/a-13:0/i-24:0) (SMP0058222, PW059147)

Organism: Homo sapiens
Category: Metabolite Pathway / Disease

## Summary
Cardiolipin (CL) is an important component of the inner mitochondrial membrane where it constitutes about 20% of the total lipid composition. It is essential for the optimal function of numerous enzymes that are involved in mitochondrial energy metabolism. (Wikipedia) Cardiolipin biosynthesis occurs mainly in the mitochondria, but there also exists an alternative synthesis route for CDP-diacylglycerol that takes place in the endoplasmic reticulum. This second route may supplement this pathway. All membrane-localized enzymes are coloured dark green in the image. First, dihydroxyacetone phosphate (or glycerone phosphate) from glycolysis is used by the cytosolic enzyme glycerol-3-phosphate dehydrogenase [NAD(+)] to synthesize sn-glycerol 3-phosphate. Second, the mitochondrial outer membrane enzyme glycerol-3-phosphate acyltransferase esterifies an acyl-group to the sn-1 position of sn-glycerol 3-phosphate to form 1-acyl-sn-glycerol 3-phosphate (lysophosphatidic acid or LPA). Third, the enzyme 1-acyl-sn-glycerol-3-phosphate acyltransferase converts LPA into phosphatidic acid (PA or 1,2-diacyl-sn-glycerol 3-phosphate) by esterifying an acyl-group to the sn-2 position of the glycerol backbone. PA is then transferred to the inner mitochondrial membrane to continue cardiolipin synthesis. Fourth, magnesium-dependent phosphatidate cytidylyltransferase catalyzes the conversion of PA into CDP-diacylglycerol. Fifth, CDP-diacylglycerol--glycerol-3-phosphate 3-phosphatidyltransferase synthesizes phosphatidylglycerophosphate (PGP). Sixth, phosphatidylglycerophosphatase and protein-tyrosine phosphatase dephosphorylates PGP to form phosphatidylglycerol (PG). Last, cardiolipin synthase catalyzes the synthesis of cardiolipin by transferring a phosphatidyl group from a second CDP-diacylglycerol to PG. It requires a divalent metal cation cofactor. Newly synthesized cardiolipins undergo remodeling, a process carried out by the enzyme tafazzin. A mutated tafazzin gene disrupts this post-synthetic remodeling and causes Barth syndrome (BTHS), an X-linked human disease (PMID: 16973164). BTHS patients seem to lack acyl specificity and consequently, many potential cardiolipin species can exist (PMID: 16226238).

## Reactions and transport
1. NADH + Dihydroxyacetone phosphate + Hydrogen Ion => NAD + Glycerol 3-phosphate; catalysed by Glycerol-3-phosphate dehydrogenase [NAD(+)], cytoplasmic (GPD1)
2. Isotridecanoyl-CoA + Glycerol 3-phosphate => Coenzyme A + LPA(i-13:0/0:0); catalysed by Glycerol-3-phosphate acyltransferase 1, mitochondrial (GPAM)
3. LPA(i-13:0/0:0) + Isohexadecanoyl-CoA => Coenzyme A + PA(i-13:0/i-16:0); catalysed by 1-acyl-sn-glycerol-3-phosphate acyltransferase epsilon (AGPAT5)
4. PA(i-13:0/i-16:0) + Cytidine triphosphate => CDP-DG(i-13:0/i-16:0) + Pyrophosphate; catalysed by Phosphatidate cytidylyltransferase 2 (CDS2); EC 2.7.7.41
5. CDP-DG(i-13:0/i-16:0) + Glycerol 3-phosphate => Cytidine monophosphate + PGP(i-13:0/i-16:0); catalysed by CDP-diacylglycerol--glycerol-3-phosphate 3-phosphatidyltransferase, mitochondrial (PGS1); EC 2.7.8.5
6. Water + PGP(i-13:0/i-16:0) => PG(i-13:0/i-16:0) + Phosphate; catalysed by Phosphatidylglycerophosphatase and protein-tyrosine phosphatase 1 (PTPMT1)
7. PG(i-13:0/i-16:0) + CDP-DG(a-13:0/i-24:0) => Cytidine monophosphate + CL(i-13:0/i-16:0/a-13:0/i-24:0); catalysed by Cardiolipin synthase (CRLS1)

## Linked pathways
Glycolysis via Dihydroxyacetone phosphate

## Proteins
Phosphatidate cytidylyltransferase 2 (CDS2, O95674); Cardiolipin synthase (CRLS1, Q9UJA2); CDP-diacylglycerol--glycerol-3-phosphate 3-phosphatidyltransferase, mitochondrial (PGS1, Q32NB8); Glycerol-3-phosphate acyltransferase 1, mitochondrial (GPAM, Q9HCL2); Glycerol-3-phosphate dehydrogenase [NAD(+)], cytoplasmic (GPD1, P21695); Phosphatidylglycerophosphatase and protein-tyrosine phosphatase 1 (PTPMT1, Q8WUK0); 1-acyl-sn-glycerol-3-phosphate acyltransferase epsilon (AGPAT5, Q9NUQ2)

## Metabolites
CDP-DG(a-13:0/i-24:0); CDP-DG(i-13:0/i-16:0); CL(i-13:0/i-16:0/a-13:0/i-24:0); Coenzyme A; Cytidine monophosphate; Cytidine triphosphate; Dihydroxyacetone phosphate; Glycerol 3-phosphate; Hydrogen Ion; Isohexadecanoyl-CoA; Isotridecanoyl-CoA; LPA(i-13:0/0:0); NAD; NADH; PA(i-13:0/i-16:0); PG(i-13:0/i-16:0); PGP(i-13:0/i-16:0); Phosphate; Pyrophosphate; Water

## References
PMID 16678169, PMID 21173190, PMID 22409430, PMID 18238778, PMID 16460752, PMID 24549054, PMID 7772607, PMID 14702039, PMID 17974005